pcLactis_Model (pcLactis): Translation (part 9 of 52)
Organism: Lactococcus cremoris subsp. cremoris MG1363
2300 reactions and 6 genes.

reaction | equation | compartment | EC | gene rule | PMID
R_translation_elongation_TU1G1R_1518_llmg_1217 | 8 A_charged_in_tRNA_Ala_GCA_elongated + 2 A_charged_in_tRNA_Ala_GCC_elongated + 3 A_charged_in_tRNA_Ala_GCG_elongated + 8 A_charged_in_tRNA_Ala_GCU_elongated + C_charged_in_tRNA_Cys_UGU_elongated + 7 D_charged_in_tRNA_Asp_GAC_elongated + 9 D_charged_in_tRNA_Asp_GAU_elongated + 9 E_charged_in_tRNA_Glu_GAA_elongated + 5 E_charged_in_tRNA_Glu_GAG_elongated + 6 F_charged_in_tRNA_Phe_UUU_elongated + 11 G_charged_in_tRNA_Gly_GGA_elongated + 3 G_charged_in_tRNA_Gly_GGC_elongated + 4 G_charged_in_tRNA_Gly_GGG_elongated + 6 G_charged_in_tRNA_Gly_GGU_elongated + 9 H_charged_in_tRNA_His_CAU_elongated + I_charged_in_tRNA_Ile_AUA_elongated + 2 I_charged_in_tRNA_Ile_AUC_elongated + 19 I_charged_in_tRNA_Ile_AUU_elongated + 16 K_charged_in_tRNA_Lys_AAA_elongated + 2 K_charged_in_tRNA_Lys_AAG_elongated + 3 L_charged_in_tRNA_Leu_CUG_elongated + 8 L_charged_in_tRNA_Leu_CUU_elongated + 14 L_charged_in_tRNA_Leu_UUA_elongated + 5 L_charged_in_tRNA_Leu_UUG_elongated + 6 charged_in_tRNA_Met_AUG_elongated + 13 N_charged_in_tRNA_Asn_AAU_elongated + 4 P_charged_in_tRNA_Pro_CCA_elongated + P_charged_in_tRNA_Pro_CCC_elongated + P_charged_in_tRNA_Pro_CCG_elongated + 2 P_charged_in_tRNA_Pro_CCU_elongated + 9 Q_charged_in_tRNA_Gln_CAA_elongated + Q_charged_in_tRNA_Gln_CAG_elongated + 4 R_charged_in_tRNA_Arg_AGA_elongated + 3 S_charged_in_tRNA_Ser_AGU_elongated + S_charged_in_tRNA_Ser_UCA_elongated + S_charged_in_tRNA_Ser_UCC_elongated + 4 S_charged_in_tRNA_Ser_UCG_elongated + 7 S_charged_in_tRNA_Ser_UCU_elongated + 7 T_charged_in_tRNA_Thr_ACA_elongated + T_charged_in_tRNA_Thr_ACC_elongated + 5 T_charged_in_tRNA_Thr_ACG_elongated + 8 T_charged_in_tRNA_Thr_ACU_elongated + 4 V_charged_in_tRNA_Val_GUA_elongated + 3 V_charged_in_tRNA_Val_GUC_elongated + 6 V_charged_in_tRNA_Val_GUG_elongated + 6 V_charged_in_tRNA_Val_GUU_elongated + W_charged_in_tRNA_Trp_UGG_elongated + Y_charged_in_tRNA_Tyr_UAC_elongated + 5 Y_charged_in_tRNA_Tyr_UAU_elongated + TU1G1R_1518_llmg_1217_initiated => 265 H2O + TU1G1R_1518_llmg_1217_elongated | cytosol | - | ribosome_70S_c | -
R_translation_termination_TU1G1R_1518_llmg_1217 | H2O + GTP C10H12N5O14P3 + TU1G1R_1518_llmg_1217_elongated => H+ + Phosphate + GDP C10H12N5O11P2 + llmg_1217_nascent | cytosol | - | RFRrf_UAA_UAG_Enzyme_c | -
R_translation_elongation_TU1G1R_1518_llmg_1218 | 6 A_charged_in_tRNA_Ala_GCA_elongated + A_charged_in_tRNA_Ala_GCC_elongated + 3 A_charged_in_tRNA_Ala_GCG_elongated + 6 A_charged_in_tRNA_Ala_GCU_elongated + C_charged_in_tRNA_Cys_UGU_elongated + 3 D_charged_in_tRNA_Asp_GAC_elongated + 10 D_charged_in_tRNA_Asp_GAU_elongated + 11 E_charged_in_tRNA_Glu_GAA_elongated + 4 E_charged_in_tRNA_Glu_GAG_elongated + 4 F_charged_in_tRNA_Phe_UUU_elongated + 10 G_charged_in_tRNA_Gly_GGA_elongated + 2 G_charged_in_tRNA_Gly_GGC_elongated + 2 G_charged_in_tRNA_Gly_GGG_elongated + 4 G_charged_in_tRNA_Gly_GGU_elongated + H_charged_in_tRNA_His_CAU_elongated + I_charged_in_tRNA_Ile_AUA_elongated + 3 I_charged_in_tRNA_Ile_AUC_elongated + 16 I_charged_in_tRNA_Ile_AUU_elongated + 13 K_charged_in_tRNA_Lys_AAA_elongated + 6 K_charged_in_tRNA_Lys_AAG_elongated + 3 L_charged_in_tRNA_Leu_CUA_elongated + 4 L_charged_in_tRNA_Leu_CUG_elongated + 4 L_charged_in_tRNA_Leu_CUU_elongated + 9 L_charged_in_tRNA_Leu_UUA_elongated + 3 L_charged_in_tRNA_Leu_UUG_elongated + 3 charged_in_tRNA_Met_AUG_elongated + 2 N_charged_in_tRNA_Asn_AAC_elongated + 7 N_charged_in_tRNA_Asn_AAU_elongated + 4 P_charged_in_tRNA_Pro_CCA_elongated + P_charged_in_tRNA_Pro_CCC_elongated + 11 Q_charged_in_tRNA_Gln_CAA_elongated + 3 Q_charged_in_tRNA_Gln_CAG_elongated + 2 R_charged_in_tRNA_Arg_AGA_elongated + R_charged_in_tRNA_Arg_CGA_elongated + R_charged_in_tRNA_Arg_CGC_elongated + 2 R_charged_in_tRNA_Arg_CGU_elongated + S_charged_in_tRNA_Ser_AGC_elongated + 5 S_charged_in_tRNA_Ser_AGU_elongated + 6 S_charged_in_tRNA_Ser_UCA_elongated + S_charged_in_tRNA_Ser_UCC_elongated + S_charged_in_tRNA_Ser_UCG_elongated + 3 S_charged_in_tRNA_Ser_UCU_elongated + 4 T_charged_in_tRNA_Thr_ACA_elongated + T_charged_in_tRNA_Thr_ACC_elongated + 3 T_charged_in_tRNA_Thr_ACG_elongated + 5 T_charged_in_tRNA_Thr_ACU_elongated + V_charged_in_tRNA_Val_GUA_elongated + 4 V_charged_in_tRNA_Val_GUC_elongated + 2 V_charged_in_tRNA_Val_GUG_elongated + 7 V_charged_in_tRNA_Val_GUU_elongated + W_charged_in_tRNA_Trp_UGG_elongated + Y_charged_in_tRNA_Tyr_UAC_elongated + 4 Y_charged_in_tRNA_Tyr_UAU_elongated + TU1G1R_1518_llmg_1218_initiated => 217 H2O + TU1G1R_1518_llmg_1218_elongated | cytosol | - | ribosome_70S_c | -
R_translation_termination_TU1G1R_1518_llmg_1218 | H2O + GTP C10H12N5O14P3 + TU1G1R_1518_llmg_1218_elongated => H+ + Phosphate + GDP C10H12N5O11P2 + llmg_1218_nascent | cytosol | - | RFRrf_UGA_Enzyme_c | -
R_translation_elongation_TU1G1R_1520_llmg_1219 | 13 A_charged_in_tRNA_Ala_GCA_elongated + 10 A_charged_in_tRNA_Ala_GCC_elongated + 2 A_charged_in_tRNA_Ala_GCG_elongated + 10 A_charged_in_tRNA_Ala_GCU_elongated + C_charged_in_tRNA_Cys_UGC_elongated + C_charged_in_tRNA_Cys_UGU_elongated + 12 D_charged_in_tRNA_Asp_GAC_elongated + 17 D_charged_in_tRNA_Asp_GAU_elongated + 26 E_charged_in_tRNA_Glu_GAA_elongated + 10 E_charged_in_tRNA_Glu_GAG_elongated + 6 F_charged_in_tRNA_Phe_UUC_elongated + 25 F_charged_in_tRNA_Phe_UUU_elongated + 10 G_charged_in_tRNA_Gly_GGA_elongated + 2 G_charged_in_tRNA_Gly_GGC_elongated + 12 G_charged_in_tRNA_Gly_GGU_elongated + H_charged_in_tRNA_His_CAC_elongated + 5 H_charged_in_tRNA_His_CAU_elongated + 2 I_charged_in_tRNA_Ile_AUA_elongated + 12 I_charged_in_tRNA_Ile_AUC_elongated + 24 I_charged_in_tRNA_Ile_AUU_elongated + 34 K_charged_in_tRNA_Lys_AAA_elongated + 4 K_charged_in_tRNA_Lys_AAG_elongated + 7 L_charged_in_tRNA_Leu_CUA_elongated + 4 L_charged_in_tRNA_Leu_CUC_elongated + 4 L_charged_in_tRNA_Leu_CUG_elongated + 15 L_charged_in_tRNA_Leu_CUU_elongated + 14 L_charged_in_tRNA_Leu_UUA_elongated + 6 L_charged_in_tRNA_Leu_UUG_elongated + 8 charged_in_tRNA_Met_AUG_elongated + 12 N_charged_in_tRNA_Asn_AAC_elongated + 18 N_charged_in_tRNA_Asn_AAU_elongated + 11 P_charged_in_tRNA_Pro_CCA_elongated + P_charged_in_tRNA_Pro_CCC_elongated + P_charged_in_tRNA_Pro_CCG_elongated + 6 P_charged_in_tRNA_Pro_CCU_elongated + 16 Q_charged_in_tRNA_Gln_CAA_elongated + Q_charged_in_tRNA_Gln_CAG_elongated + R_charged_in_tRNA_Arg_AGA_elongated + R_charged_in_tRNA_Arg_AGG_elongated + 4 R_charged_in_tRNA_Arg_CGA_elongated + R_charged_in_tRNA_Arg_CGC_elongated + 2 R_charged_in_tRNA_Arg_CGG_elongated + 7 R_charged_in_tRNA_Arg_CGU_elongated + 4 S_charged_in_tRNA_Ser_AGC_elongated + 4 S_charged_in_tRNA_Ser_AGU_elongated + 17 S_charged_in_tRNA_Ser_UCA_elongated + S_charged_in_tRNA_Ser_UCC_elongated + 3 S_charged_in_tRNA_Ser_UCG_elongated + 4 S_charged_in_tRNA_Ser_UCU_elongated + 22 T_charged_in_tRNA_Thr_ACA_elongated + 2 T_charged_in_tRNA_Thr_ACC_elongated + 3 T_charged_in_tRNA_Thr_ACG_elongated + 16 T_charged_in_tRNA_Thr_ACU_elongated + 5 V_charged_in_tRNA_Val_GUA_elongated + 6 V_charged_in_tRNA_Val_GUC_elongated + 6 V_charged_in_tRNA_Val_GUG_elongated + 10 V_charged_in_tRNA_Val_GUU_elongated + 2 W_charged_in_tRNA_Trp_UGG_elongated + 2 Y_charged_in_tRNA_Tyr_UAC_elongated + 12 Y_charged_in_tRNA_Tyr_UAU_elongated + TU1G1R_1520_llmg_1219_initiated => 498 H2O + TU1G1R_1520_llmg_1219_elongated | cytosol | - | ribosome_70S_c | -
R_translation_termination_TU1G1R_1520_llmg_1219 | H2O + GTP C10H12N5O14P3 + TU1G1R_1520_llmg_1219_elongated => H+ + Phosphate + GDP C10H12N5O11P2 + llmg_1219_nascent | cytosol | - | RFRrf_UAA_UAG_Enzyme_c | -
R_translation_elongation_TU1G1R_1520_llmg_1220 | 4 A_charged_in_tRNA_Ala_GCA_elongated + 3 A_charged_in_tRNA_Ala_GCC_elongated + 2 A_charged_in_tRNA_Ala_GCG_elongated + 8 A_charged_in_tRNA_Ala_GCU_elongated + C_charged_in_tRNA_Cys_UGC_elongated + 2 D_charged_in_tRNA_Asp_GAC_elongated + 9 D_charged_in_tRNA_Asp_GAU_elongated + 5 E_charged_in_tRNA_Glu_GAA_elongated + 22 F_charged_in_tRNA_Phe_UUC_elongated + 20 F_charged_in_tRNA_Phe_UUU_elongated + 7 G_charged_in_tRNA_Gly_GGA_elongated + 2 G_charged_in_tRNA_Gly_GGC_elongated + 6 G_charged_in_tRNA_Gly_GGG_elongated + 11 G_charged_in_tRNA_Gly_GGU_elongated + 4 H_charged_in_tRNA_His_CAC_elongated + 7 H_charged_in_tRNA_His_CAU_elongated + 3 I_charged_in_tRNA_Ile_AUA_elongated + 14 I_charged_in_tRNA_Ile_AUC_elongated + 26 I_charged_in_tRNA_Ile_AUU_elongated + 23 K_charged_in_tRNA_Lys_AAA_elongated + 3 K_charged_in_tRNA_Lys_AAG_elongated + 7 L_charged_in_tRNA_Leu_CUA_elongated + 6 L_charged_in_tRNA_Leu_CUC_elongated + 3 L_charged_in_tRNA_Leu_CUG_elongated + 13 L_charged_in_tRNA_Leu_CUU_elongated + 16 L_charged_in_tRNA_Leu_UUA_elongated + 7 L_charged_in_tRNA_Leu_UUG_elongated + 13 charged_in_tRNA_Met_AUG_elongated + 7 N_charged_in_tRNA_Asn_AAC_elongated + 9 N_charged_in_tRNA_Asn_AAU_elongated + 12 P_charged_in_tRNA_Pro_CCA_elongated + 2 P_charged_in_tRNA_Pro_CCC_elongated + 2 P_charged_in_tRNA_Pro_CCG_elongated + 4 P_charged_in_tRNA_Pro_CCU_elongated + 6 Q_charged_in_tRNA_Gln_CAA_elongated + 3 Q_charged_in_tRNA_Gln_CAG_elongated + 3 R_charged_in_tRNA_Arg_AGA_elongated + 2 R_charged_in_tRNA_Arg_CGA_elongated + 2 R_charged_in_tRNA_Arg_CGC_elongated + R_charged_in_tRNA_Arg_CGG_elongated + 3 R_charged_in_tRNA_Arg_CGU_elongated + 9 S_charged_in_tRNA_Ser_AGU_elongated + 12 S_charged_in_tRNA_Ser_UCA_elongated + 2 S_charged_in_tRNA_Ser_UCU_elongated + 6 T_charged_in_tRNA_Thr_ACA_elongated + 5 T_charged_in_tRNA_Thr_ACC_elongated + T_charged_in_tRNA_Thr_ACG_elongated + 5 T_charged_in_tRNA_Thr_ACU_elongated + 6 V_charged_in_tRNA_Val_GUA_elongated + 4 V_charged_in_tRNA_Val_GUC_elongated + 2 V_charged_in_tRNA_Val_GUG_elongated + 11 V_charged_in_tRNA_Val_GUU_elongated + 14 W_charged_in_tRNA_Trp_UGG_elongated + 6 Y_charged_in_tRNA_Tyr_UAC_elongated + 20 Y_charged_in_tRNA_Tyr_UAU_elongated + TU1G1R_1520_llmg_1220_initiated => 406 H2O + TU1G1R_1520_llmg_1220_elongated | cytosol | - | ribosome_70S_c | -
R_translation_termination_TU1G1R_1520_llmg_1220 | H2O + GTP C10H12N5O14P3 + TU1G1R_1520_llmg_1220_elongated => H+ + Phosphate + GDP C10H12N5O11P2 + llmg_1220_nascent | cytosol | - | RFRrf_UAA_UAG_Enzyme_c | -
R_translation_elongation_TU1G1R_1520_llmg_1222 | 13 A_charged_in_tRNA_Ala_GCA_elongated + 3 A_charged_in_tRNA_Ala_GCC_elongated + A_charged_in_tRNA_Ala_GCG_elongated + 9 A_charged_in_tRNA_Ala_GCU_elongated + 6 D_charged_in_tRNA_Asp_GAC_elongated + 11 D_charged_in_tRNA_Asp_GAU_elongated + 20 E_charged_in_tRNA_Glu_GAA_elongated + 3 E_charged_in_tRNA_Glu_GAG_elongated + 10 F_charged_in_tRNA_Phe_UUC_elongated + 19 F_charged_in_tRNA_Phe_UUU_elongated + 9 G_charged_in_tRNA_Gly_GGA_elongated + 3 G_charged_in_tRNA_Gly_GGC_elongated + 7 G_charged_in_tRNA_Gly_GGU_elongated + 3 H_charged_in_tRNA_His_CAC_elongated + 6 H_charged_in_tRNA_His_CAU_elongated + 3 I_charged_in_tRNA_Ile_AUA_elongated + I_charged_in_tRNA_Ile_AUC_elongated + 16 I_charged_in_tRNA_Ile_AUU_elongated + 36 K_charged_in_tRNA_Lys_AAA_elongated + 6 K_charged_in_tRNA_Lys_AAG_elongated + 5 L_charged_in_tRNA_Leu_CUA_elongated + 5 L_charged_in_tRNA_Leu_CUC_elongated + L_charged_in_tRNA_Leu_CUG_elongated + 6 L_charged_in_tRNA_Leu_CUU_elongated + 21 L_charged_in_tRNA_Leu_UUA_elongated + 6 L_charged_in_tRNA_Leu_UUG_elongated + 8 charged_in_tRNA_Met_AUG_elongated + 6 N_charged_in_tRNA_Asn_AAC_elongated + 25 N_charged_in_tRNA_Asn_AAU_elongated + 10 P_charged_in_tRNA_Pro_CCA_elongated + 2 P_charged_in_tRNA_Pro_CCC_elongated + 8 P_charged_in_tRNA_Pro_CCU_elongated + 16 Q_charged_in_tRNA_Gln_CAA_elongated + 4 Q_charged_in_tRNA_Gln_CAG_elongated + 3 R_charged_in_tRNA_Arg_AGA_elongated + R_charged_in_tRNA_Arg_CGA_elongated + R_charged_in_tRNA_Arg_CGC_elongated + R_charged_in_tRNA_Arg_CGG_elongated + 2 R_charged_in_tRNA_Arg_CGU_elongated + 2 S_charged_in_tRNA_Ser_AGC_elongated + 7 S_charged_in_tRNA_Ser_AGU_elongated + 15 S_charged_in_tRNA_Ser_UCA_elongated + 3 S_charged_in_tRNA_Ser_UCC_elongated + S_charged_in_tRNA_Ser_UCG_elongated + 11 S_charged_in_tRNA_Ser_UCU_elongated + 18 T_charged_in_tRNA_Thr_ACA_elongated + 2 T_charged_in_tRNA_Thr_ACC_elongated + T_charged_in_tRNA_Thr_ACG_elongated + 5 T_charged_in_tRNA_Thr_ACU_elongated + 2 V_charged_in_tRNA_Val_GUA_elongated + 4 V_charged_in_tRNA_Val_GUC_elongated + 2 V_charged_in_tRNA_Val_GUG_elongated + 15 V_charged_in_tRNA_Val_GUU_elongated + 7 W_charged_in_tRNA_Trp_UGG_elongated + 16 Y_charged_in_tRNA_Tyr_UAU_elongated + TU1G1R_1520_llmg_1222_initiated => 427 H2O + TU1G1R_1520_llmg_1222_elongated | cytosol | - | ribosome_70S_c | -
R_translation_termination_TU1G1R_1520_llmg_1222 | H2O + GTP C10H12N5O14P3 + TU1G1R_1520_llmg_1222_elongated => H+ + Phosphate + GDP C10H12N5O11P2 + llmg_1222_nascent | cytosol | - | RFRrf_UAA_UAG_Enzyme_c | -
R_translation_elongation_TU1G1R_1522_llmg_1223 | 22 A_charged_in_tRNA_Ala_GCA_elongated + 13 A_charged_in_tRNA_Ala_GCC_elongated + 4 A_charged_in_tRNA_Ala_GCG_elongated + 22 A_charged_in_tRNA_Ala_GCU_elongated + C_charged_in_tRNA_Cys_UGC_elongated + 5 C_charged_in_tRNA_Cys_UGU_elongated + 9 D_charged_in_tRNA_Asp_GAC_elongated + 36 D_charged_in_tRNA_Asp_GAU_elongated + 51 E_charged_in_tRNA_Glu_GAA_elongated + 4 E_charged_in_tRNA_Glu_GAG_elongated + 12 F_charged_in_tRNA_Phe_UUC_elongated + 34 F_charged_in_tRNA_Phe_UUU_elongated + 19 G_charged_in_tRNA_Gly_GGA_elongated + 10 G_charged_in_tRNA_Gly_GGC_elongated + 5 G_charged_in_tRNA_Gly_GGG_elongated + 22 G_charged_in_tRNA_Gly_GGU_elongated + 2 H_charged_in_tRNA_His_CAC_elongated + 6 H_charged_in_tRNA_His_CAU_elongated + 9 I_charged_in_tRNA_Ile_AUA_elongated + 15 I_charged_in_tRNA_Ile_AUC_elongated + 56 I_charged_in_tRNA_Ile_AUU_elongated + 48 K_charged_in_tRNA_Lys_AAA_elongated + 13 K_charged_in_tRNA_Lys_AAG_elongated + 14 L_charged_in_tRNA_Leu_CUA_elongated + 10 L_charged_in_tRNA_Leu_CUC_elongated + L_charged_in_tRNA_Leu_CUG_elongated + 17 L_charged_in_tRNA_Leu_CUU_elongated + 41 L_charged_in_tRNA_Leu_UUA_elongated + 16 L_charged_in_tRNA_Leu_UUG_elongated + 34 charged_in_tRNA_Met_AUG_elongated + 6 N_charged_in_tRNA_Asn_AAC_elongated + 31 N_charged_in_tRNA_Asn_AAU_elongated + 22 P_charged_in_tRNA_Pro_CCA_elongated + 5 P_charged_in_tRNA_Pro_CCC_elongated + 5 P_charged_in_tRNA_Pro_CCU_elongated + 25 Q_charged_in_tRNA_Gln_CAA_elongated + Q_charged_in_tRNA_Gln_CAG_elongated + 17 R_charged_in_tRNA_Arg_AGA_elongated + R_charged_in_tRNA_Arg_CGA_elongated + 4 R_charged_in_tRNA_Arg_CGC_elongated + 3 R_charged_in_tRNA_Arg_CGG_elongated + 4 R_charged_in_tRNA_Arg_CGU_elongated + 6 S_charged_in_tRNA_Ser_AGC_elongated + 21 S_charged_in_tRNA_Ser_AGU_elongated + 22 S_charged_in_tRNA_Ser_UCA_elongated + S_charged_in_tRNA_Ser_UCC_elongated + 4 S_charged_in_tRNA_Ser_UCG_elongated + 18 S_charged_in_tRNA_Ser_UCU_elongated + 33 T_charged_in_tRNA_Thr_ACA_elongated + 12 T_charged_in_tRNA_Thr_ACC_elongated + 4 T_charged_in_tRNA_Thr_ACG_elongated + 19 T_charged_in_tRNA_Thr_ACU_elongated + 18 V_charged_in_tRNA_Val_GUA_elongated + 10 V_charged_in_tRNA_Val_GUC_elongated + 8 V_charged_in_tRNA_Val_GUG_elongated + 31 V_charged_in_tRNA_Val_GUU_elongated + 8 W_charged_in_tRNA_Trp_UGG_elongated + 6 Y_charged_in_tRNA_Tyr_UAC_elongated + 13 Y_charged_in_tRNA_Tyr_UAU_elongated + TU1G1R_1522_llmg_1223_initiated => 909 H2O + TU1G1R_1522_llmg_1223_elongated | cytosol | - | ribosome_70S_c | -
R_translation_termination_TU1G1R_1522_llmg_1223 | H2O + GTP C10H12N5O14P3 + TU1G1R_1522_llmg_1223_elongated => H+ + Phosphate + GDP C10H12N5O11P2 + llmg_1223_nascent | cytosol | - | RFRrf_UAA_UAG_Enzyme_c | -
R_translation_elongation_TU1G1R_1526_llmg_1225 | 14 A_charged_in_tRNA_Ala_GCA_elongated + 8 A_charged_in_tRNA_Ala_GCC_elongated + 5 A_charged_in_tRNA_Ala_GCG_elongated + 12 A_charged_in_tRNA_Ala_GCU_elongated + 5 C_charged_in_tRNA_Cys_UGU_elongated + 9 D_charged_in_tRNA_Asp_GAC_elongated + 33 D_charged_in_tRNA_Asp_GAU_elongated + 55 E_charged_in_tRNA_Glu_GAA_elongated + 12 E_charged_in_tRNA_Glu_GAG_elongated + 7 F_charged_in_tRNA_Phe_UUC_elongated + 25 F_charged_in_tRNA_Phe_UUU_elongated + 13 G_charged_in_tRNA_Gly_GGA_elongated + G_charged_in_tRNA_Gly_GGC_elongated + 8 G_charged_in_tRNA_Gly_GGG_elongated + 12 G_charged_in_tRNA_Gly_GGU_elongated + 2 H_charged_in_tRNA_His_CAC_elongated + 11 H_charged_in_tRNA_His_CAU_elongated + 9 I_charged_in_tRNA_Ile_AUA_elongated + 11 I_charged_in_tRNA_Ile_AUC_elongated + 45 I_charged_in_tRNA_Ile_AUU_elongated + 50 K_charged_in_tRNA_Lys_AAA_elongated + 17 K_charged_in_tRNA_Lys_AAG_elongated + 11 L_charged_in_tRNA_Leu_CUA_elongated + 8 L_charged_in_tRNA_Leu_CUC_elongated + 9 L_charged_in_tRNA_Leu_CUG_elongated + 13 L_charged_in_tRNA_Leu_CUU_elongated + 33 L_charged_in_tRNA_Leu_UUA_elongated + 12 L_charged_in_tRNA_Leu_UUG_elongated + 6 charged_in_tRNA_Met_AUG_elongated + 5 N_charged_in_tRNA_Asn_AAC_elongated + 28 N_charged_in_tRNA_Asn_AAU_elongated + 14 P_charged_in_tRNA_Pro_CCA_elongated + 2 P_charged_in_tRNA_Pro_CCC_elongated + 5 P_charged_in_tRNA_Pro_CCG_elongated + 9 P_charged_in_tRNA_Pro_CCU_elongated + 31 Q_charged_in_tRNA_Gln_CAA_elongated + 7 Q_charged_in_tRNA_Gln_CAG_elongated + 12 R_charged_in_tRNA_Arg_AGA_elongated + 3 R_charged_in_tRNA_Arg_AGG_elongated + 4 R_charged_in_tRNA_Arg_CGA_elongated + 4 R_charged_in_tRNA_Arg_CGC_elongated + 9 R_charged_in_tRNA_Arg_CGU_elongated + 7 S_charged_in_tRNA_Ser_AGC_elongated + 12 S_charged_in_tRNA_Ser_AGU_elongated + 6 S_charged_in_tRNA_Ser_UCA_elongated + 5 S_charged_in_tRNA_Ser_UCC_elongated + 17 S_charged_in_tRNA_Ser_UCU_elongated + 18 T_charged_in_tRNA_Thr_ACA_elongated + 5 T_charged_in_tRNA_Thr_ACC_elongated + 3 T_charged_in_tRNA_Thr_ACG_elongated + 14 T_charged_in_tRNA_Thr_ACU_elongated + 12 V_charged_in_tRNA_Val_GUA_elongated + 5 V_charged_in_tRNA_Val_GUC_elongated + 4 V_charged_in_tRNA_Val_GUG_elongated + 21 V_charged_in_tRNA_Val_GUU_elongated + 11 W_charged_in_tRNA_Trp_UGG_elongated + 5 Y_charged_in_tRNA_Tyr_UAC_elongated + 22 Y_charged_in_tRNA_Tyr_UAU_elongated + TU1G1R_1526_llmg_1225_initiated => 756 H2O + TU1G1R_1526_llmg_1225_elongated | cytosol | - | ribosome_70S_c | -
R_translation_termination_TU1G1R_1526_llmg_1225 | H2O + GTP C10H12N5O14P3 + TU1G1R_1526_llmg_1225_elongated => H+ + Phosphate + GDP C10H12N5O11P2 + llmg_1225_nascent | cytosol | - | RFRrf_UGA_Enzyme_c | -
R_translation_elongation_TU1G1R_1526_llmg_1226 | 7 A_charged_in_tRNA_Ala_GCA_elongated + 3 A_charged_in_tRNA_Ala_GCC_elongated + 4 A_charged_in_tRNA_Ala_GCG_elongated + 8 A_charged_in_tRNA_Ala_GCU_elongated + C_charged_in_tRNA_Cys_UGC_elongated + 3 C_charged_in_tRNA_Cys_UGU_elongated + 4 D_charged_in_tRNA_Asp_GAC_elongated + 18 D_charged_in_tRNA_Asp_GAU_elongated + 12 E_charged_in_tRNA_Glu_GAA_elongated + 3 E_charged_in_tRNA_Glu_GAG_elongated + 2 F_charged_in_tRNA_Phe_UUC_elongated + 12 F_charged_in_tRNA_Phe_UUU_elongated + 3 G_charged_in_tRNA_Gly_GGA_elongated + 2 G_charged_in_tRNA_Gly_GGC_elongated + G_charged_in_tRNA_Gly_GGG_elongated + G_charged_in_tRNA_Gly_GGU_elongated + H_charged_in_tRNA_His_CAC_elongated + 6 H_charged_in_tRNA_His_CAU_elongated + 11 I_charged_in_tRNA_Ile_AUA_elongated + 5 I_charged_in_tRNA_Ile_AUC_elongated + 11 I_charged_in_tRNA_Ile_AUU_elongated + 14 K_charged_in_tRNA_Lys_AAA_elongated + 4 K_charged_in_tRNA_Lys_AAG_elongated + 4 L_charged_in_tRNA_Leu_CUA_elongated + L_charged_in_tRNA_Leu_CUC_elongated + 3 L_charged_in_tRNA_Leu_CUG_elongated + 3 L_charged_in_tRNA_Leu_CUU_elongated + 12 L_charged_in_tRNA_Leu_UUA_elongated + 4 L_charged_in_tRNA_Leu_UUG_elongated + 3 charged_in_tRNA_Met_AUG_elongated + N_charged_in_tRNA_Asn_AAC_elongated + 18 N_charged_in_tRNA_Asn_AAU_elongated + 3 P_charged_in_tRNA_Pro_CCA_elongated + 3 P_charged_in_tRNA_Pro_CCC_elongated + 6 P_charged_in_tRNA_Pro_CCU_elongated + 4 Q_charged_in_tRNA_Gln_CAA_elongated + 3 Q_charged_in_tRNA_Gln_CAG_elongated + 5 R_charged_in_tRNA_Arg_AGA_elongated + 6 R_charged_in_tRNA_Arg_CGU_elongated + 2 S_charged_in_tRNA_Ser_AGC_elongated + 9 S_charged_in_tRNA_Ser_AGU_elongated + 4 S_charged_in_tRNA_Ser_UCA_elongated + S_charged_in_tRNA_Ser_UCC_elongated + S_charged_in_tRNA_Ser_UCG_elongated + 6 S_charged_in_tRNA_Ser_UCU_elongated + 8 T_charged_in_tRNA_Thr_ACA_elongated + 4 T_charged_in_tRNA_Thr_ACC_elongated + 5 T_charged_in_tRNA_Thr_ACU_elongated + 2 V_charged_in_tRNA_Val_GUA_elongated + 2 V_charged_in_tRNA_Val_GUC_elongated + 3 V_charged_in_tRNA_Val_GUG_elongated + 11 V_charged_in_tRNA_Val_GUU_elongated + 11 Y_charged_in_tRNA_Tyr_UAU_elongated + TU1G1R_1526_llmg_1226_initiated => 284 H2O + TU1G1R_1526_llmg_1226_elongated | cytosol | - | ribosome_70S_c | -
R_translation_termination_TU1G1R_1526_llmg_1226 | H2O + GTP C10H12N5O14P3 + TU1G1R_1526_llmg_1226_elongated => H+ + Phosphate + GDP C10H12N5O11P2 + llmg_1226_nascent | cytosol | - | RFRrf_UAA_UAG_Enzyme_c | -
R_translation_elongation_TU1G1R_1528_llmg_1227 | 5 A_charged_in_tRNA_Ala_GCA_elongated + A_charged_in_tRNA_Ala_GCC_elongated + A_charged_in_tRNA_Ala_GCG_elongated + 8 A_charged_in_tRNA_Ala_GCU_elongated + 2 C_charged_in_tRNA_Cys_UGU_elongated + 5 D_charged_in_tRNA_Asp_GAC_elongated + 21 D_charged_in_tRNA_Asp_GAU_elongated + 22 E_charged_in_tRNA_Glu_GAA_elongated + 6 E_charged_in_tRNA_Glu_GAG_elongated + 4 F_charged_in_tRNA_Phe_UUC_elongated + 5 F_charged_in_tRNA_Phe_UUU_elongated + 11 G_charged_in_tRNA_Gly_GGA_elongated + 3 G_charged_in_tRNA_Gly_GGC_elongated + 3 G_charged_in_tRNA_Gly_GGG_elongated + 7 G_charged_in_tRNA_Gly_GGU_elongated + 3 H_charged_in_tRNA_His_CAC_elongated + 8 H_charged_in_tRNA_His_CAU_elongated + 3 I_charged_in_tRNA_Ile_AUA_elongated + 5 I_charged_in_tRNA_Ile_AUC_elongated + 18 I_charged_in_tRNA_Ile_AUU_elongated + 22 K_charged_in_tRNA_Lys_AAA_elongated + 5 K_charged_in_tRNA_Lys_AAG_elongated + L_charged_in_tRNA_Leu_CUA_elongated + L_charged_in_tRNA_Leu_CUC_elongated + L_charged_in_tRNA_Leu_CUG_elongated + 7 L_charged_in_tRNA_Leu_CUU_elongated + 8 L_charged_in_tRNA_Leu_UUA_elongated + 8 L_charged_in_tRNA_Leu_UUG_elongated + 9 charged_in_tRNA_Met_AUG_elongated + 4 N_charged_in_tRNA_Asn_AAC_elongated + 19 N_charged_in_tRNA_Asn_AAU_elongated + 9 P_charged_in_tRNA_Pro_CCA_elongated + 2 P_charged_in_tRNA_Pro_CCU_elongated + 13 Q_charged_in_tRNA_Gln_CAA_elongated + Q_charged_in_tRNA_Gln_CAG_elongated + 3 R_charged_in_tRNA_Arg_AGA_elongated + 4 R_charged_in_tRNA_Arg_CGA_elongated + 3 R_charged_in_tRNA_Arg_CGC_elongated + R_charged_in_tRNA_Arg_CGG_elongated + 3 R_charged_in_tRNA_Arg_CGU_elongated + S_charged_in_tRNA_Ser_AGC_elongated + 6 S_charged_in_tRNA_Ser_AGU_elongated + 10 S_charged_in_tRNA_Ser_UCA_elongated + S_charged_in_tRNA_Ser_UCC_elongated + S_charged_in_tRNA_Ser_UCG_elongated + 2 S_charged_in_tRNA_Ser_UCU_elongated + 5 T_charged_in_tRNA_Thr_ACA_elongated + 2 T_charged_in_tRNA_Thr_ACC_elongated + 2 T_charged_in_tRNA_Thr_ACG_elongated + 6 T_charged_in_tRNA_Thr_ACU_elongated + 4 V_charged_in_tRNA_Val_GUA_elongated + 6 V_charged_in_tRNA_Val_GUC_elongated + V_charged_in_tRNA_Val_GUG_elongated + 10 V_charged_in_tRNA_Val_GUU_elongated + 2 W_charged_in_tRNA_Trp_UGG_elongated + 5 Y_charged_in_tRNA_Tyr_UAC_elongated + 10 Y_charged_in_tRNA_Tyr_UAU_elongated + TU1G1R_1528_llmg_1227_initiated => 339 H2O + TU1G1R_1528_llmg_1227_elongated | cytosol | - | ribosome_70S_c | -
R_translation_termination_TU1G1R_1528_llmg_1227 | H2O + GTP C10H12N5O14P3 + TU1G1R_1528_llmg_1227_elongated => H+ + Phosphate + GDP C10H12N5O11P2 + llmg_1227_nascent | cytosol | - | RFRrf_UAA_UAG_Enzyme_c | -
R_translation_elongation_TU1G1R_1534_llmg_1237 | 6 A_charged_in_tRNA_Ala_GCA_elongated + 3 A_charged_in_tRNA_Ala_GCC_elongated + 3 A_charged_in_tRNA_Ala_GCG_elongated + 5 A_charged_in_tRNA_Ala_GCU_elongated + C_charged_in_tRNA_Cys_UGU_elongated + 3 D_charged_in_tRNA_Asp_GAC_elongated + 15 D_charged_in_tRNA_Asp_GAU_elongated + 16 E_charged_in_tRNA_Glu_GAA_elongated + 4 E_charged_in_tRNA_Glu_GAG_elongated + 3 F_charged_in_tRNA_Phe_UUC_elongated + 19 F_charged_in_tRNA_Phe_UUU_elongated + 14 G_charged_in_tRNA_Gly_GGA_elongated + G_charged_in_tRNA_Gly_GGC_elongated + 3 G_charged_in_tRNA_Gly_GGG_elongated + 5 G_charged_in_tRNA_Gly_GGU_elongated + 6 H_charged_in_tRNA_His_CAU_elongated + 6 I_charged_in_tRNA_Ile_AUA_elongated + 6 I_charged_in_tRNA_Ile_AUC_elongated + 20 I_charged_in_tRNA_Ile_AUU_elongated + 17 K_charged_in_tRNA_Lys_AAA_elongated + 4 K_charged_in_tRNA_Lys_AAG_elongated + 2 L_charged_in_tRNA_Leu_CUA_elongated + 2 L_charged_in_tRNA_Leu_CUC_elongated + L_charged_in_tRNA_Leu_CUG_elongated + 6 L_charged_in_tRNA_Leu_CUU_elongated + 12 L_charged_in_tRNA_Leu_UUA_elongated + 4 L_charged_in_tRNA_Leu_UUG_elongated + 4 charged_in_tRNA_Met_AUG_elongated + 4 N_charged_in_tRNA_Asn_AAC_elongated + 19 N_charged_in_tRNA_Asn_AAU_elongated + 7 P_charged_in_tRNA_Pro_CCA_elongated + P_charged_in_tRNA_Pro_CCC_elongated + 2 P_charged_in_tRNA_Pro_CCG_elongated + 5 P_charged_in_tRNA_Pro_CCU_elongated + 3 Q_charged_in_tRNA_Gln_CAA_elongated + 5 Q_charged_in_tRNA_Gln_CAG_elongated + 4 R_charged_in_tRNA_Arg_AGA_elongated + R_charged_in_tRNA_Arg_AGG_elongated + 3 R_charged_in_tRNA_Arg_CGA_elongated + R_charged_in_tRNA_Arg_CGG_elongated + 2 R_charged_in_tRNA_Arg_CGU_elongated + 2 S_charged_in_tRNA_Ser_AGC_elongated + 6 S_charged_in_tRNA_Ser_AGU_elongated + 5 S_charged_in_tRNA_Ser_UCA_elongated + S_charged_in_tRNA_Ser_UCC_elongated + 2 S_charged_in_tRNA_Ser_UCG_elongated + 6 S_charged_in_tRNA_Ser_UCU_elongated + T_charged_in_tRNA_Thr_ACA_elongated + T_charged_in_tRNA_Thr_ACC_elongated + 2 T_charged_in_tRNA_Thr_ACG_elongated + 3 T_charged_in_tRNA_Thr_ACU_elongated + 2 V_charged_in_tRNA_Val_GUA_elongated + 7 V_charged_in_tRNA_Val_GUC_elongated + V_charged_in_tRNA_Val_GUG_elongated + 10 V_charged_in_tRNA_Val_GUU_elongated + W_charged_in_tRNA_Trp_UGG_elongated + 13 Y_charged_in_tRNA_Tyr_UAU_elongated + TU1G1R_1534_llmg_1237_initiated => 311 H2O + TU1G1R_1534_llmg_1237_elongated | cytosol | - | ribosome_70S_c | -
R_translation_termination_TU1G1R_1534_llmg_1237 | H2O + GTP C10H12N5O14P3 + TU1G1R_1534_llmg_1237_elongated => H+ + Phosphate + GDP C10H12N5O11P2 + llmg_1237_nascent | cytosol | - | RFRrf_UGA_Enzyme_c | -
R_translation_elongation_TU1G1R_1540_llmg_1248 | 20 A_charged_in_tRNA_Ala_GCA_elongated + 4 A_charged_in_tRNA_Ala_GCC_elongated + 7 A_charged_in_tRNA_Ala_GCG_elongated + 15 A_charged_in_tRNA_Ala_GCU_elongated + C_charged_in_tRNA_Cys_UGC_elongated + 3 C_charged_in_tRNA_Cys_UGU_elongated + 10 D_charged_in_tRNA_Asp_GAC_elongated + 28 D_charged_in_tRNA_Asp_GAU_elongated + 49 E_charged_in_tRNA_Glu_GAA_elongated + 4 E_charged_in_tRNA_Glu_GAG_elongated + 5 F_charged_in_tRNA_Phe_UUC_elongated + 14 F_charged_in_tRNA_Phe_UUU_elongated + 11 G_charged_in_tRNA_Gly_GGA_elongated + 2 G_charged_in_tRNA_Gly_GGC_elongated + 2 G_charged_in_tRNA_Gly_GGG_elongated + 15 G_charged_in_tRNA_Gly_GGU_elongated + H_charged_in_tRNA_His_CAC_elongated + 8 H_charged_in_tRNA_His_CAU_elongated + 4 I_charged_in_tRNA_Ile_AUA_elongated + 2 I_charged_in_tRNA_Ile_AUC_elongated + 24 I_charged_in_tRNA_Ile_AUU_elongated + 39 K_charged_in_tRNA_Lys_AAA_elongated + 6 K_charged_in_tRNA_Lys_AAG_elongated + 7 L_charged_in_tRNA_Leu_CUC_elongated + 4 L_charged_in_tRNA_Leu_CUG_elongated + 15 L_charged_in_tRNA_Leu_CUU_elongated + 25 L_charged_in_tRNA_Leu_UUA_elongated + 8 L_charged_in_tRNA_Leu_UUG_elongated + 9 charged_in_tRNA_Met_AUG_elongated + 5 N_charged_in_tRNA_Asn_AAC_elongated + 20 N_charged_in_tRNA_Asn_AAU_elongated + 15 P_charged_in_tRNA_Pro_CCA_elongated + 2 P_charged_in_tRNA_Pro_CCC_elongated + 7 P_charged_in_tRNA_Pro_CCU_elongated + 21 Q_charged_in_tRNA_Gln_CAA_elongated + 7 R_charged_in_tRNA_Arg_AGA_elongated + 4 R_charged_in_tRNA_Arg_CGA_elongated + R_charged_in_tRNA_Arg_CGC_elongated + R_charged_in_tRNA_Arg_CGG_elongated + 3 R_charged_in_tRNA_Arg_CGU_elongated + 2 S_charged_in_tRNA_Ser_AGC_elongated + 9 S_charged_in_tRNA_Ser_AGU_elongated + 16 S_charged_in_tRNA_Ser_UCA_elongated + S_charged_in_tRNA_Ser_UCC_elongated + 2 S_charged_in_tRNA_Ser_UCG_elongated + 9 S_charged_in_tRNA_Ser_UCU_elongated + 14 T_charged_in_tRNA_Thr_ACA_elongated + 7 T_charged_in_tRNA_Thr_ACC_elongated + 3 T_charged_in_tRNA_Thr_ACG_elongated + 18 T_charged_in_tRNA_Thr_ACU_elongated + 13 V_charged_in_tRNA_Val_GUA_elongated + 6 V_charged_in_tRNA_Val_GUC_elongated + 3 V_charged_in_tRNA_Val_GUG_elongated + 17 V_charged_in_tRNA_Val_GUU_elongated + 5 W_charged_in_tRNA_Trp_UGG_elongated + 4 Y_charged_in_tRNA_Tyr_UAC_elongated + 13 Y_charged_in_tRNA_Tyr_UAU_elongated + TU1G1R_1540_llmg_1248_initiated => 570 H2O + TU1G1R_1540_llmg_1248_elongated | cytosol | - | ribosome_70S_c | -
R_translation_termination_TU1G1R_1540_llmg_1248 | H2O + GTP C10H12N5O14P3 + TU1G1R_1540_llmg_1248_elongated => H+ + Phosphate + GDP C10H12N5O11P2 + llmg_1248_nascent | cytosol | - | RFRrf_UAA_UAG_Enzyme_c | -
R_translation_elongation_TU1G1R_1540_llmg_1250 | 13 A_charged_in_tRNA_Ala_GCA_elongated + 3 A_charged_in_tRNA_Ala_GCC_elongated + 5 A_charged_in_tRNA_Ala_GCG_elongated + 6 A_charged_in_tRNA_Ala_GCU_elongated + C_charged_in_tRNA_Cys_UGU_elongated + 3 D_charged_in_tRNA_Asp_GAC_elongated + 3 D_charged_in_tRNA_Asp_GAU_elongated + 8 E_charged_in_tRNA_Glu_GAA_elongated + 4 E_charged_in_tRNA_Glu_GAG_elongated + 11 F_charged_in_tRNA_Phe_UUC_elongated + 23 F_charged_in_tRNA_Phe_UUU_elongated + 14 G_charged_in_tRNA_Gly_GGA_elongated + 3 G_charged_in_tRNA_Gly_GGG_elongated + 10 G_charged_in_tRNA_Gly_GGU_elongated + 3 H_charged_in_tRNA_His_CAU_elongated + 6 I_charged_in_tRNA_Ile_AUA_elongated + 7 I_charged_in_tRNA_Ile_AUC_elongated + 26 I_charged_in_tRNA_Ile_AUU_elongated + 17 K_charged_in_tRNA_Lys_AAA_elongated + 4 K_charged_in_tRNA_Lys_AAG_elongated + 2 L_charged_in_tRNA_Leu_CUA_elongated + 2 L_charged_in_tRNA_Leu_CUC_elongated + 4 L_charged_in_tRNA_Leu_CUG_elongated + 12 L_charged_in_tRNA_Leu_CUU_elongated + 11 L_charged_in_tRNA_Leu_UUA_elongated + 11 L_charged_in_tRNA_Leu_UUG_elongated + 11 charged_in_tRNA_Met_AUG_elongated + 3 N_charged_in_tRNA_Asn_AAC_elongated + 6 N_charged_in_tRNA_Asn_AAU_elongated + 8 P_charged_in_tRNA_Pro_CCA_elongated + 2 P_charged_in_tRNA_Pro_CCG_elongated + 4 P_charged_in_tRNA_Pro_CCU_elongated + 4 Q_charged_in_tRNA_Gln_CAA_elongated + R_charged_in_tRNA_Arg_AGA_elongated + 3 R_charged_in_tRNA_Arg_CGU_elongated + 2 S_charged_in_tRNA_Ser_AGC_elongated + 4 S_charged_in_tRNA_Ser_AGU_elongated + 8 S_charged_in_tRNA_Ser_UCA_elongated + 2 S_charged_in_tRNA_Ser_UCC_elongated + S_charged_in_tRNA_Ser_UCG_elongated + 3 S_charged_in_tRNA_Ser_UCU_elongated + 12 T_charged_in_tRNA_Thr_ACA_elongated + 3 T_charged_in_tRNA_Thr_ACC_elongated + 2 T_charged_in_tRNA_Thr_ACU_elongated + 17 V_charged_in_tRNA_Val_GUA_elongated + 4 V_charged_in_tRNA_Val_GUC_elongated + 3 V_charged_in_tRNA_Val_GUG_elongated + 15 V_charged_in_tRNA_Val_GUU_elongated + 6 W_charged_in_tRNA_Trp_UGG_elongated + 3 Y_charged_in_tRNA_Tyr_UAC_elongated + 10 Y_charged_in_tRNA_Tyr_UAU_elongated + TU1G1R_1540_llmg_1250_initiated => 349 H2O + TU1G1R_1540_llmg_1250_elongated | cytosol | - | ribosome_70S_c | -
R_translation_termination_TU1G1R_1540_llmg_1250 | H2O + GTP C10H12N5O14P3 + TU1G1R_1540_llmg_1250_elongated => H+ + Phosphate + GDP C10H12N5O11P2 + llmg_1250_nascent | cytosol | - | RFRrf_UAA_UAG_Enzyme_c | -
R_translation_elongation_TU1G1R_1568_llmg_1271 | 8 A_charged_in_tRNA_Ala_GCA_elongated + 10 A_charged_in_tRNA_Ala_GCC_elongated + 3 A_charged_in_tRNA_Ala_GCG_elongated + 19 A_charged_in_tRNA_Ala_GCU_elongated + 3 C_charged_in_tRNA_Cys_UGU_elongated + 4 D_charged_in_tRNA_Asp_GAC_elongated + 18 D_charged_in_tRNA_Asp_GAU_elongated + 36 E_charged_in_tRNA_Glu_GAA_elongated + 4 E_charged_in_tRNA_Glu_GAG_elongated + 5 F_charged_in_tRNA_Phe_UUC_elongated + 18 F_charged_in_tRNA_Phe_UUU_elongated + 10 G_charged_in_tRNA_Gly_GGA_elongated + 7 G_charged_in_tRNA_Gly_GGC_elongated + 4 G_charged_in_tRNA_Gly_GGG_elongated + 11 G_charged_in_tRNA_Gly_GGU_elongated + 2 H_charged_in_tRNA_His_CAC_elongated + 5 H_charged_in_tRNA_His_CAU_elongated + 3 I_charged_in_tRNA_Ile_AUA_elongated + 9 I_charged_in_tRNA_Ile_AUC_elongated + 18 I_charged_in_tRNA_Ile_AUU_elongated + 29 K_charged_in_tRNA_Lys_AAA_elongated + 2 K_charged_in_tRNA_Lys_AAG_elongated + L_charged_in_tRNA_Leu_CUA_elongated + 6 L_charged_in_tRNA_Leu_CUC_elongated + 2 L_charged_in_tRNA_Leu_CUG_elongated + 10 L_charged_in_tRNA_Leu_CUU_elongated + 12 L_charged_in_tRNA_Leu_UUA_elongated + L_charged_in_tRNA_Leu_UUG_elongated + 12 charged_in_tRNA_Met_AUG_elongated + 4 N_charged_in_tRNA_Asn_AAC_elongated + 18 N_charged_in_tRNA_Asn_AAU_elongated + 7 P_charged_in_tRNA_Pro_CCA_elongated + 3 P_charged_in_tRNA_Pro_CCC_elongated + P_charged_in_tRNA_Pro_CCG_elongated + 10 P_charged_in_tRNA_Pro_CCU_elongated + 16 Q_charged_in_tRNA_Gln_CAA_elongated + Q_charged_in_tRNA_Gln_CAG_elongated + 6 R_charged_in_tRNA_Arg_AGA_elongated + 2 R_charged_in_tRNA_Arg_CGA_elongated + 4 R_charged_in_tRNA_Arg_CGC_elongated + 2 R_charged_in_tRNA_Arg_CGG_elongated + 8 R_charged_in_tRNA_Arg_CGU_elongated + 2 S_charged_in_tRNA_Ser_AGC_elongated + 5 S_charged_in_tRNA_Ser_UCA_elongated + 2 S_charged_in_tRNA_Ser_UCC_elongated + 3 S_charged_in_tRNA_Ser_UCG_elongated + 10 S_charged_in_tRNA_Ser_UCU_elongated + 8 T_charged_in_tRNA_Thr_ACA_elongated + 4 T_charged_in_tRNA_Thr_ACC_elongated + T_charged_in_tRNA_Thr_ACG_elongated + 10 T_charged_in_tRNA_Thr_ACU_elongated + 5 V_charged_in_tRNA_Val_GUA_elongated + 3 V_charged_in_tRNA_Val_GUC_elongated + 3 V_charged_in_tRNA_Val_GUG_elongated + 17 V_charged_in_tRNA_Val_GUU_elongated + W_charged_in_tRNA_Trp_UGG_elongated + 7 Y_charged_in_tRNA_Tyr_UAC_elongated + 12 Y_charged_in_tRNA_Tyr_UAU_elongated + TU1G1R_1568_llmg_1271_initiated => 447 H2O + TU1G1R_1568_llmg_1271_elongated | cytosol | - | ribosome_70S_c | -
R_translation_termination_TU1G1R_1568_llmg_1271 | H2O + GTP C10H12N5O14P3 + TU1G1R_1568_llmg_1271_elongated => H+ + Phosphate + GDP C10H12N5O11P2 + llmg_1271_nascent | cytosol | - | RFRrf_UAA_UAG_Enzyme_c | -
R_translation_elongation_TU1G1R_156_llmg_0111 | 10 A_charged_in_tRNA_Ala_GCA_elongated + 6 A_charged_in_tRNA_Ala_GCC_elongated + 2 A_charged_in_tRNA_Ala_GCG_elongated + 8 A_charged_in_tRNA_Ala_GCU_elongated + 4 D_charged_in_tRNA_Asp_GAC_elongated + 6 D_charged_in_tRNA_Asp_GAU_elongated + 17 E_charged_in_tRNA_Glu_GAA_elongated + 6 E_charged_in_tRNA_Glu_GAG_elongated + 16 F_charged_in_tRNA_Phe_UUU_elongated + 3 G_charged_in_tRNA_Gly_GGA_elongated + 4 G_charged_in_tRNA_Gly_GGC_elongated + 3 G_charged_in_tRNA_Gly_GGG_elongated + 5 G_charged_in_tRNA_Gly_GGU_elongated + 2 H_charged_in_tRNA_His_CAC_elongated + H_charged_in_tRNA_His_CAU_elongated + I_charged_in_tRNA_Ile_AUA_elongated + 2 I_charged_in_tRNA_Ile_AUC_elongated + 15 I_charged_in_tRNA_Ile_AUU_elongated + 21 K_charged_in_tRNA_Lys_AAA_elongated + 2 L_charged_in_tRNA_Leu_CUA_elongated + 6 L_charged_in_tRNA_Leu_CUG_elongated + L_charged_in_tRNA_Leu_CUU_elongated + 13 L_charged_in_tRNA_Leu_UUA_elongated + 5 L_charged_in_tRNA_Leu_UUG_elongated + 4 charged_in_tRNA_Met_AUG_elongated + 2 N_charged_in_tRNA_Asn_AAC_elongated + 2 N_charged_in_tRNA_Asn_AAU_elongated + 4 P_charged_in_tRNA_Pro_CCA_elongated + P_charged_in_tRNA_Pro_CCC_elongated + 5 P_charged_in_tRNA_Pro_CCU_elongated + 11 Q_charged_in_tRNA_Gln_CAA_elongated + 4 Q_charged_in_tRNA_Gln_CAG_elongated + 3 R_charged_in_tRNA_Arg_AGA_elongated + 2 R_charged_in_tRNA_Arg_CGA_elongated + 2 R_charged_in_tRNA_Arg_CGC_elongated + R_charged_in_tRNA_Arg_CGG_elongated + 3 S_charged_in_tRNA_Ser_AGU_elongated + 9 S_charged_in_tRNA_Ser_UCA_elongated + 2 S_charged_in_tRNA_Ser_UCG_elongated + 4 S_charged_in_tRNA_Ser_UCU_elongated + 7 T_charged_in_tRNA_Thr_ACA_elongated + 2 T_charged_in_tRNA_Thr_ACC_elongated + T_charged_in_tRNA_Thr_ACG_elongated + T_charged_in_tRNA_Thr_ACU_elongated + 2 V_charged_in_tRNA_Val_GUA_elongated + 6 V_charged_in_tRNA_Val_GUC_elongated + 6 V_charged_in_tRNA_Val_GUU_elongated + 2 W_charged_in_tRNA_Trp_UGG_elongated + Y_charged_in_tRNA_Tyr_UAC_elongated + 3 Y_charged_in_tRNA_Tyr_UAU_elongated + TU1G1R_156_llmg_0111_initiated => 249 H2O + TU1G1R_156_llmg_0111_elongated | cytosol | - | ribosome_70S_c | -
R_translation_termination_TU1G1R_156_llmg_0111 | H2O + GTP C10H12N5O14P3 + TU1G1R_156_llmg_0111_elongated => H+ + Phosphate + GDP C10H12N5O11P2 + llmg_0111_nascent | cytosol | - | RFRrf_UAA_UAG_Enzyme_c | -